Pseudomonas putida KT2440 (brsynth/rptools): metacyc:L-lysine degradation IV
Organism: Pseudomonas putida KT2440
3 reactions and 3 genes.

reaction | equation | compartment | EC | gene rule | PMID
R99DB4DDB | O2 + L-lysine => CO2 + H2O + 5-ammoniopentanamide | cytoplasm | 1.13.12.2 | Q88QV1_PSEPK | -
RACECDF77 | H2O + 5-ammoniopentanamide => NH4(+) + 5-aminopentanoate | cytoplasm | 3.5.1.30 | Q88QV2_PSEPK | -
RFB242488 | 5-oxopentanoate + L-glutamate <=> 2-oxoglutarate + 5-aminopentanoate | cytoplasm | 2.6.1.48 | DAVT_PSEPK | -